Pathway: Metabolic pathways - Vibrio tapetis subsp. tapetis (part 8 of 8)
KEGG pathway vta01100
Organism: Vibrio tapetis subsp. tapetis (Prokaryotes > Bacteria > other Gammaproteobacteria > Vibrio)
Genes are placed on KEGG's reference pathway by orthology. The organism may not use every step.

[Further reactions]
  Glutathione <=> (5-L-Glutamyl)-L-amino acid. Glutathione + L-Amino acid <=> Cys-Gly + (5-L-Glutamyl)-L-amino acid (R01262, EC 2.3.2.2). Catalysed by gamma-glutamyltranspeptidase / glutathione hydrolase: A1868.
  Glutathione <=> R-S-Glutathione. RX + Glutathione <=> Halide + R-S-Glutathione (R03522, EC 2.5.1.18). Catalysed by glutathione S-transferase: A1919, B0141, B0581.
  R-S-Glutathione <=> R-S-Cysteinylglycine. R-S-Glutathione + H2O <=> R-S-Cysteinylglycine + L-Glutamate (R03916, EC 2.3.2.2). Catalysed by gamma-glutamyltranspeptidase / glutathione hydrolase: A1868.
  R-S-Cysteinylglycine <=> S-Substituted L-cysteine. R-S-Cysteinylglycine + H2O <=> S-Substituted L-cysteine + Glycine (R04951, EC 3.4.11.1, 3.4.11.2, 3.4.11.23, 3.4.13.-). Catalysed by leucyl aminopeptidase: pepA; aminopeptidase N: pepN; dipeptidase D: pepD; PepB aminopeptidase: pepB.
  Glutathione disulfide <=> Glutathione. 2 Glutathione + NADP+ <=> Glutathione disulfide + NADPH + H+ (R00115, EC 1.8.1.7). Catalysed by glutathione reductase (NADPH): gor (A3164).
  Glutathione disulfide <=> Glutathione. 2 Glutathione + ROOH <=> Glutathione disulfide + H2O + ROH (R12578, EC 1.11.1.27). Catalysed by glutathione-dependent peroxiredoxin: A2973.
  L-Fucose <=> L-Fuculose (R03163, EC 5.3.1.25, 5.3.1.3). Catalysed by L-fucose/D-arabinose isomerase: fucI (A1786).
  L-Fuculose <=> L-Fuculose 1-phosphate. ATP + L-Fuculose <=> ADP + L-Fuculose 1-phosphate (R03241, EC 2.7.1.51). Catalysed by L-fuculokinase: fucK (A1785).
  L-Fuculose 1-phosphate <=> Glycerone phosphate. L-Fuculose 1-phosphate <=> Glycerone phosphate + (S)-Lactaldehyde (R02262, EC 4.1.2.17). Catalysed by L-fuculose-phosphate aldolase: fucA.
  (R)-Malate <=> Pyruvate. (R)-Malate + NAD+ <=> Pyruvate + CO2 + NADH + H+ (R00215, EC 1.1.1.83). Catalysed by tartrate dehydrogenase/decarboxylase / D-malate dehydrogenase: yeaU (A3365).
  4-Hydroxy-2-oxoglutarate <=> Glyoxylate. 4-Hydroxy-2-oxoglutarate <=> Pyruvate + Glyoxylate (R00470, EC 4.1.3.42). Catalysed by 2-dehydro-3-deoxyphosphogluconate aldolase / (4S)-4-hydroxy-2-oxoglutarate aldolase: eda.
  L-Asparagine <=> L-Aspartate. L-Asparagine + H2O <=> L-Aspartate + Ammonia (R00485, EC 3.5.1.1). Catalysed by L-asparaginase: ansA (A2089).
  L-Asparagine <=> L-Aspartate. ATP + L-Aspartate + L-Glutamine + H2O <=> AMP + Diphosphate + L-Asparagine + L-Glutamate (R00578, EC 6.3.5.4). Catalysed by asparagine synthase (glutamine-hydrolysing): asnB (A1292).
  ITP <=> IDP. ITP + H2O <=> IDP + Orthophosphate (R00719, EC 3.6.1.73). Catalysed by inosine/xanthosine triphosphatase: yjjX (A2539).
  ITP <=> IMP. ITP + H2O <=> IMP + Diphosphate (R00720, EC 3.6.1.66). Catalysed by XTP/dITP diphosphohydrolase: yggV; nucleoside triphosphate diphosphatase: mazG.
  ITP <=> IDP. ATP + IDP <=> ADP + ITP (R00722, EC 2.7.4.6). Catalysed by nucleoside-diphosphate kinase: ndk.
  Ethanol <=> Acetaldehyde. Ethanol + NAD+ <=> Acetaldehyde + NADH + H+ (R00754, EC 1.1.1.1). Catalysed by S-(hydroxymethyl)glutathione dehydrogenase / alcohol dehydrogenase: frmA; acetaldehyde dehydrogenase / alcohol dehydrogenase: A1711, adhE; alcohol dehydrogenase: yiaY.
  D-Ribose <=> D-Ribose 5-phosphate. ATP + D-Ribose <=> ADP + D-Ribose 5-phosphate (R01051, EC 2.7.1.15). Catalysed by ribokinase: rbsK (A1173).
  ADP-ribose <=> D-Ribose 5-phosphate. ADP-ribose + H2O <=> AMP + D-Ribose 5-phosphate (R01054, EC 3.6.1.13, 3.6.1.-). Catalysed by ADP-ribose diphosphatase: nudF (A0207), B1160; ADP compounds hydrolase: nudE (A3107).
  Histamine <=> L-Histidine. L-Histidine <=> Histamine + CO2 (R01167, EC 4.1.1.22). Catalysed by histidine decarboxylase: B0460.
  Butanal <=> Butanoyl-CoA. Butanal + CoA + NAD+ <=> Butanoyl-CoA + NADH + H+ (R01172, EC 1.2.1.10). Catalysed by acetaldehyde dehydrogenase / alcohol dehydrogenase: A1711, adhE.
  O-Acetyl-L-homoserine <=> L-Homocysteine. O-Acetyl-L-homoserine + Hydrogen sulfide <=> L-Homocysteine + Acetate (R01287, EC 2.5.1.49). Catalysed by O-acetylhomoserine (thiol)-lyase: cysD.
  5-Methylcytosine <=> Thymine. 5-Methylcytosine + H2O <=> Thymine + Ammonia (R01411, EC 3.5.4.1). Catalysed by cytosine/creatinine deaminase: codA.
  Cob(I)alamin <=> Cobamide coenzyme. ATP + Cob(I)alamin <=> Triphosphate + Cobamide coenzyme (R01492, EC 2.5.1.17). Catalysed by cob(I)alamin adenosyltransferase: btuR.
  Deoxycytidine <=> dCMP. dCMP + H2O <=> Deoxycytidine + Orthophosphate (R01664, EC 3.1.3.5, 3.1.3.89, 3.1.3.-). Catalysed by 5'-nucleotidase: B1751; 5'/3'-nucleotidase: surE; 5'-deoxynucleotidase: yfbR; pyrimidine 5'-nucleotidase: yjjG; 5'-nucleotidase / UDP-sugar diphosphatase: ushA.
  Pyridoxal <=> Pyridoxamine. Pyridoxamine + H2O + Oxygen <=> Pyridoxal + Ammonia + Hydrogen peroxide (R01710, EC 1.4.3.5). Catalysed by pyridoxamine 5'-phosphate oxidase: pdxH.
  Pyridoxal <=> Pyridoxine. Pyridoxine + Oxygen <=> Pyridoxal + Hydrogen peroxide (R01711, EC 1.4.3.5). Catalysed by pyridoxamine 5'-phosphate oxidase: pdxH.
  (R)-S-Lactoylglutathione <=> (R)-Lactate. (R)-S-Lactoylglutathione + H2O <=> Glutathione + (R)-Lactate (R01736, EC 3.1.2.6). Catalysed by hydroxyacylglutathione hydrolase: ycbL (A0350), gloB (A2320).
  O-Acetyl-L-homoserine <=> L-Homoserine. Acetyl-CoA + L-Homoserine <=> CoA + O-Acetyl-L-homoserine (R01776, EC 2.3.1.31). Catalysed by homoserine O-succinyltransferase/O-acetyltransferase: metA.
  D-Glucosamine <=> D-Glucosamine 6-phosphate. ATP + D-Glucosamine <=> ADP + D-Glucosamine 6-phosphate (R01961, EC 2.7.1.8). Catalysed by glucosamine kinase: gspK (A1619).
  O-Acetyl-L-homoserine <=> L-Homocysteine. O-Acetyl-L-homoserine + Thiosulfate + Thioredoxin + H+ <=> L-Homocysteine + Sulfite + Thioredoxin disulfide + Acetate (R02026). Catalysed by cystathionine gamma-synthase: metB; O-acetylhomoserine (thiol)-lyase: cysD.
  N-Methylhistamine <=> Methylimidazole acetaldehyde. N-Methylhistamine + H2O + Oxygen <=> Methylimidazole acetaldehyde + Ammonia + Hydrogen peroxide (R04674, EC 1.4.3.4). Catalysed by monoamine oxidase: B0464.
  Arachidonate <=> Phosphatidylcholine. Phosphatidylcholine + H2O <=> 1-Acyl-sn-glycero-3-phosphocholine + Arachidonate (R01317, EC 3.1.1.4). Catalysed by phospholipase A1/A2: pldA.
  Nicotinamide-beta-riboside <=> Nicotinamide. Nicotinamide-beta-riboside + Orthophosphate <=> Nicotinamide + alpha-D-Ribose 1-phosphate (R02294, EC 2.4.2.1). Catalysed by purine-nucleoside phosphorylase: deoD.
  Nicotinamide-beta-riboside <=> Nicotinamide D-ribonucleotide. Nicotinamide D-ribonucleotide + H2O <=> Nicotinamide-beta-riboside + Orthophosphate (R02323, EC 3.1.3.5). Catalysed by 5'-nucleotidase: B1751; 5'/3'-nucleotidase: surE; 5'-nucleotidase / UDP-sugar diphosphatase: ushA.
  Nicotinamide D-ribonucleotide <=> NAD+. NAD+ + H2O <=> AMP + Nicotinamide D-ribonucleotide (R00103, EC 3.6.1.22, 3.6.1.9). Catalysed by NAD+ diphosphatase: nudC; nucleoside triphosphate diphosphatase: mazG.
  Nicotinamide D-ribonucleotide <=> NAD+. ATP + Nicotinamide D-ribonucleotide <=> Diphosphate + NAD+ (R00137, EC 2.7.7.18). Catalysed by nicotinate-nucleotide adenylyltransferase: B1575.
  Nicotinamide D-ribonucleotide <=> Nicotinate D-ribonucleotide. Nicotinamide D-ribonucleotide + H2O <=> Nicotinate D-ribonucleotide + Ammonia (R02322, EC 3.5.1.42). Catalysed by nicotinamide-nucleotide amidase: ygaD (A0094).
  Deoxycytidine <=> Deoxyuridine. Deoxycytidine + H2O <=> Deoxyuridine + Ammonia (R02485, EC 3.5.4.5). Catalysed by cytidine deaminase: cdd.
  Deoxyuridine <=> dUMP. ATP + Deoxyuridine <=> ADP + dUMP (R02099, EC 2.7.1.21). Catalysed by thymidine kinase: tdk.
  Deoxyuridine <=> dUMP. dUMP + H2O <=> Deoxyuridine + Orthophosphate (R02102, EC 3.1.3.5, 3.1.3.89, 3.1.3.-). Catalysed by 5'-nucleotidase: B1751; 5'/3'-nucleotidase: surE; 5'-deoxynucleotidase: yfbR; pyrimidine 5'-nucleotidase: yjjG; 5'-nucleotidase / UDP-sugar diphosphatase: ushA.
  Deoxyuridine <=> Uracil. Deoxyuridine + Orthophosphate <=> Uracil + 2-Deoxy-D-ribose 1-phosphate (R02484, EC 2.4.2.3, 2.4.2.4, 2.4.2.1). Catalysed by uridine phosphorylase: udp; thymidine phosphorylase: deoA; purine-nucleoside phosphorylase: deoD.
  (R)-S-Lactoylglutathione <=> Methylglyoxal. (R)-S-Lactoylglutathione <=> Glutathione + Methylglyoxal (R02530, EC 4.4.1.5). Catalysed by lactoylglutathione lyase: gloA (A1237), gloA (A2105).
  beta-D-Fructose 6-phosphate <=> alpha-D-Glucose 6-phosphate. alpha-D-Glucose 6-phosphate <=> beta-D-Fructose 6-phosphate (R02740, EC 5.3.1.9). Catalysed by glucose-6-phosphate isomerase: pgi; glucose-6-phosphate isomerase, archaeal: B1060.
  2-Deoxy-D-ribose 1-phosphate <=> 2-Deoxy-D-ribose 5-phosphate (R02749, EC 5.4.2.7). Catalysed by phosphopentomutase: yhfW, deoB.
  2-Deoxy-D-ribose 5-phosphate <=> D-Glyceraldehyde 3-phosphate. 2-Deoxy-D-ribose 5-phosphate <=> D-Glyceraldehyde 3-phosphate + Acetaldehyde (R01066, EC 4.1.2.4). Catalysed by deoxyribose-phosphate aldolase: deoC (A1561).
  2-Deoxy-D-ribose 5-phosphate <=> Deoxyribose. 2-Deoxy-D-ribose 5-phosphate + ADP <=> Deoxyribose + ATP (R02750, EC 2.7.1.15). Catalysed by ribokinase: rbsK.
  3-Oxoacyl-[acyl-carrier protein] <=> (3R)-3-Hydroxyacyl-[acyl-carrier protein]. (3R)-3-Hydroxyacyl-[acyl-carrier protein] + NADP+ <=> 3-Oxoacyl-[acyl-carrier protein] + NADPH + H+ (R02767, EC 1.1.1.100). Catalysed by 3-oxoacyl-[acyl-carrier protein] reductase: fabG.
  (3R)-3-Hydroxyacyl-[acyl-carrier protein] <=> trans-2,3-Dehydroacyl-[acyl-carrier protein]. (3R)-3-Hydroxyacyl-[acyl-carrier protein] <=> trans-2,3-Dehydroacyl-[acyl-carrier protein] + H2O (R10208, EC 4.2.1.59). Catalysed by 3-hydroxyacyl-[acyl-carrier protein] dehydratase / trans-2-decenoyl-[acyl-carrier protein] isomerase: fabA; 3-hydroxyacyl-[acyl-carrier-protein] dehydratase: fabZ.
  UDP-N-acetylmuramoyl-L-alanine <=> UDP-N-acetylmuramoyl-L-alanyl-D-glutamate. ATP + UDP-N-acetylmuramoyl-L-alanine + D-Glutamate <=> ADP + Orthophosphate + UDP-N-acetylmuramoyl-L-alanyl-D-glutamate (R02783, EC 6.3.2.9). Catalysed by UDP-N-acetylmuramoylalanine--D-glutamate ligase: murD (A0237).
  UDP-N-acetylmuramoyl-L-alanyl-gamma-D-glutamyl-L-lysine <=> UDPMurNAc(oyl-L-Ala-D-gamma-Glu-L-Lys-D-Ala-D-Ala). ATP + UDP-N-acetylmuramoyl-L-alanyl-gamma-D-glutamyl-L-lysine + D-Alanyl-D-alanine <=> ADP + Orthophosphate + UDPMurNAc(oyl-L-Ala-D-gamma-Glu-L-Lys-D-Ala-D-Ala) (R04573, EC 6.3.2.10). Catalysed by UDP-N-acetylmuramoyl-tripeptide--D-alanyl-D-alanine ligase: murF.
  UDPMurNAc(oyl-L-Ala-D-gamma-Glu-L-Lys-D-Ala-D-Ala) <=> MurAc(oyl-L-Ala-D-gamma-Glu-L-Lys-D-Ala-D-Ala)-diphospho-undecaprenol. UDPMurNAc(oyl-L-Ala-D-gamma-Glu-L-Lys-D-Ala-D-Ala) + di-trans,poly-cis-Undecaprenyl phosphate <=> UMP + MurAc(oyl-L-Ala-D-gamma-Glu-L-Lys-D-Ala-D-Ala)-diphospho-undecaprenol (R05629, EC 2.7.8.13). Catalysed by phospho-N-acetylmuramoyl-pentapeptide-transferase: mraY.
  MurAc(oyl-L-Ala-D-gamma-Glu-L-Lys-D-Ala-D-Ala)-diphospho-undecaprenol <=> Undecaprenyl-diphospho-N-acetylmuramoyl-(N-acetylglucosamine)-L-alanyl-gamma-D-glutamyl-L-lysyl-D-alanyl-D-alanine. MurAc(oyl-L-Ala-D-gamma-Glu-L-Lys-D-Ala-D-Ala)-diphospho-undecaprenol + UDP-N-acetyl-alpha-D-glucosamine <=> Undecaprenyl-diphospho-N-acetylmuramoyl-(N-acetylglucosamine)-L-alanyl-gamma-D-glutamyl-L-lysyl-D-alanyl-D-alanine + UDP (R05662, EC 2.4.1.227). Catalysed by UDP-N-acetylglucosamine--N-acetylmuramyl-(pentapeptide) pyrophosphoryl-undecaprenol N-acetylglucosamine transferase: murG.
  XTP <=> Xanthosine 5'-phosphate. XTP + H2O <=> Xanthosine 5'-phosphate + Diphosphate (R02720, EC 3.6.1.66). Catalysed by XTP/dITP diphosphohydrolase: yggV.
  5-Hydroxyindoleacetaldehyde <=> Serotonin. Serotonin + H2O + Oxygen <=> 5-Hydroxyindoleacetaldehyde + Ammonia + Hydrogen peroxide (R02908, EC 1.4.3.4). Catalysed by monoamine oxidase: B0464.
  UDP-N-acetylmuramoyl-L-alanine <=> UDP-N-acetylmuramate. ATP + UDP-N-acetylmuramate + L-Alanine <=> ADP + Orthophosphate + UDP-N-acetylmuramoyl-L-alanine (R03193, EC 6.3.2.8). Catalysed by UDP-N-acetylmuramate--alanine ligase: murC (A0240).
  O-Acetyl-L-homoserine <=> L-Cystathionine. O-Acetyl-L-homoserine + L-Cysteine <=> L-Cystathionine + Acetate (R03217, EC 2.5.1.48). Catalysed by cystathionine gamma-synthase: metB.
  4-Trimethylammoniobutanoate <=> Carnitine. 4-Trimethylammoniobutanoate + 2-Oxoglutarate + Oxygen <=> Carnitine + Succinate + CO2 (R02397, EC 1.14.11.1). Catalysed by gamma-butyrobetaine dioxygenase: B1462.
  2-Carboxy-2,5-dihydro-5-oxofuran-2-acetate <=> 2-Oxo-2,3-dihydrofuran-5-acetate. 2-Carboxy-2,5-dihydro-5-oxofuran-2-acetate <=> 2-Oxo-2,3-dihydrofuran-5-acetate + CO2 (R03470, EC 4.1.1.44). Catalysed by 4-carboxymuconolactone decarboxylase: A1914.
  2',3'-Cyclic AMP <=> 3'-AMP. 2',3'-Cyclic AMP + H2O <=> 3'-AMP (R03537, EC 3.1.4.16). Catalysed by 2',3'-cyclic-nucleotide 2'-phosphodiesterase / 3'-nucleotidase: cpdB (A2774), B0710.
  3'-AMP <=> Adenosine. 3'-AMP + H2O <=> Adenosine + Orthophosphate (R01562, EC 3.1.3.6). Catalysed by 2',3'-cyclic-nucleotide 2'-phosphodiesterase / 3'-nucleotidase: cpdB, B0710; 5'/3'-nucleotidase: surE.
  2',3'-Cyclic UMP <=> 3'-UMP. 2',3'-Cyclic UMP + H2O <=> 3'-UMP (R03538, EC 3.1.4.16). Catalysed by 2',3'-cyclic-nucleotide 2'-phosphodiesterase / 3'-nucleotidase: cpdB, B0710.
  3'-UMP <=> Uridine. 3'-UMP + H2O <=> Uridine + Orthophosphate (R01877, EC 3.1.3.6). Catalysed by 2',3'-cyclic-nucleotide 2'-phosphodiesterase / 3'-nucleotidase: cpdB, B0710; 5'/3'-nucleotidase: surE.
  Carbamate <=> Carbamoyl phosphate. ATP + Carbamate <=> ADP + Carbamoyl phosphate (R01395, EC 2.7.2.2, 6.3.5.5). Catalysed by carbamate kinase: ybcF; carbamoyl-phosphate synthase large subunit: carB; carbamoyl-phosphate synthase small subunit: carA.
  L-Selenocysteine <=> L-Alanine + Hydrogen selenide. L-Selenocysteine + Reduced acceptor <=> Hydrogen selenide + L-Alanine + Acceptor (R03599, EC 4.4.1.16). Catalysed by cysteine desulfurase / selenocysteine lyase: sufS (A1833).
  Linoleate <=> Phosphatidylcholine. Phosphatidylcholine + H2O <=> 1-Acyl-sn-glycero-3-phosphocholine + Linoleate (R07064, EC 3.1.1.4). Catalysed by phospholipase A1/A2: pldA.
  Glutaminyl-tRNA <=> L-Glutamine. ATP + L-Glutamine + tRNA(Gln) <=> AMP + Diphosphate + Glutaminyl-tRNA (R03652, EC 6.1.1.18). Catalysed by glutaminyl-tRNA synthetase: glnS (A1285).
  Aminoacetone <=> Methylglyoxal. Aminoacetone + H2O + Oxygen <=> Methylglyoxal + Ammonia + Hydrogen peroxide (R02529, EC 1.4.3.4). Catalysed by monoamine oxidase: B0464.
  Phylloquinone <=> Phylloquinol. Phylloquinone + NADH + H+ <=> Phylloquinol + NAD+ (R03816, EC 1.6.5.2). Catalysed by NAD(P)H dehydrogenase (quinone): A1845.
  2',3'-Cyclic CMP <=> 3'-CMP. 2',3'-Cyclic CMP + H2O <=> 3'-CMP (R03929, EC 3.1.4.16). Catalysed by 2',3'-cyclic-nucleotide 2'-phosphodiesterase / 3'-nucleotidase: cpdB, B0710.
  3'-CMP <=> Cytidine. 3'-CMP + H2O <=> Cytidine + Orthophosphate (R02370, EC 3.1.3.6). Catalysed by 2',3'-cyclic-nucleotide 2'-phosphodiesterase / 3'-nucleotidase: cpdB, B0710; 5'/3'-nucleotidase: surE.
  3-Hydroxyisovaleryl-CoA <=> 3-Methylcrotonyl-CoA. 3-Hydroxyisovaleryl-CoA <=> 3-Methylcrotonyl-CoA + H2O (R04137, EC 4.2.1.17). Catalysed by 3-hydroxyacyl-CoA dehydrogenase / enoyl-CoA hydratase / 3-hydroxybutyryl-CoA epimerase: yfcX; 3-hydroxyacyl-CoA dehydrogenase / enoyl-CoA hydratase / 3-hydroxybutyryl-CoA epimerase / enoyl-CoA isomerase: fadB.
  2-Aminoethylphosphonate <=> Phosphonoacetaldehyde. 2-Aminoethylphosphonate + Pyruvate <=> Phosphonoacetaldehyde + L-Alanine (R04152, EC 2.6.1.37). Catalysed by 2-aminoethylphosphonate-pyruvate transaminase: phnW (B0686).
  Globoside <=> alpha-D-Galactosyl-(1->4)-beta-D-galactosyl-(1->4)-beta-D-glucosyl-(1<->1)-ceramide. alpha-D-Galactosyl-(1->4)-beta-D-galactosyl-(1->4)-beta-D-glucosyl-(1<->1)-ceramide + N-Acetyl-D-galactosamine <=> Globoside + H2O (R04184, EC 3.2.1.52). Catalysed by hexosaminidase: exo_I.
  alpha-D-Galactosyl-(1->4)-beta-D-galactosyl-(1->4)-beta-D-glucosyl-(1<->1)-ceramide <=> Lactosylceramide. alpha-D-Galactosyl-(1->4)-beta-D-galactosyl-(1->4)-beta-D-glucosyl-(1<->1)-ceramide + H2O <=> D-Galactose + Lactosylceramide (R03618, EC 3.2.1.22). Catalysed by alpha-galactosidase: B1203.
  (2S,3S)-3-Hydroxy-2-methylbutanoyl-CoA <=> 2-Methylacetoacetyl-CoA. (2S,3S)-3-Hydroxy-2-methylbutanoyl-CoA + NAD+ <=> 2-Methylacetoacetyl-CoA + NADH + H+ (R04203, EC 1.1.1.35). Catalysed by 3-hydroxyacyl-CoA dehydrogenase / enoyl-CoA hydratase / 3-hydroxybutyryl-CoA epimerase: yfcX; 3-hydroxyacyl-CoA dehydrogenase / enoyl-CoA hydratase / 3-hydroxybutyryl-CoA epimerase / enoyl-CoA isomerase: fadB.
  (2S,3S)-3-Hydroxy-2-methylbutanoyl-CoA <=> 2-Methylbut-2-enoyl-CoA. (2S,3S)-3-Hydroxy-2-methylbutanoyl-CoA <=> 2-Methylbut-2-enoyl-CoA + H2O (R04204, EC 4.2.1.17). Catalysed by 3-hydroxyacyl-CoA dehydrogenase / enoyl-CoA hydratase / 3-hydroxybutyryl-CoA epimerase: yfcX; 3-hydroxyacyl-CoA dehydrogenase / enoyl-CoA hydratase / 3-hydroxybutyryl-CoA epimerase / enoyl-CoA isomerase: fadB.
  N-Acetyl-D-galactosaminyl-(N-acetylneuraminyl)-D-galactosyl-D-glucosylceramide <=> GM3. N-Acetyl-D-galactosaminyl-(N-acetylneuraminyl)-D-galactosyl-D-glucosylceramide + H2O <=> GM3 + N-Acetyl-D-galactosamine (R04586, EC 3.2.1.52). Catalysed by hexosaminidase: exo_I.
  5-Hydroxykynurenamine <=> 4,6-Dihydroxyquinoline. 5-Hydroxykynurenamine + H2O + Oxygen <=> 4,6-Dihydroxyquinoline + Ammonia + Hydrogen peroxide + H2O (R04908, EC 1.4.3.4). Catalysed by monoamine oxidase: B0464.
  L-Selenocysteine <=> L-Selenocystathionine. O-Phosphorylhomoserine + L-Selenocysteine <=> L-Selenocystathionine + Orthophosphate (R04944, EC 2.5.1.48). Catalysed by cystathionine gamma-synthase: metB.
  L-Selenocystathionine <=> Selenohomocysteine. L-Selenocystathionine + H2O <=> Selenohomocysteine + Ammonia + Pyruvate (R04941, EC 4.4.1.13). Catalysed by cysteine-S-conjugate beta-lyase: metC; cysteine-S-conjugate beta-lyase: malY.
  Selenohomocysteine <=> L-Selenomethionine. Selenohomocysteine + 5-Methyltetrahydropteroyltri-L-glutamate <=> L-Selenomethionine + Tetrahydropteroyltri-L-glutamate (R09365, EC 2.1.1.13, 2.1.1.14). Catalysed by 5-methyltetrahydrofolate--homocysteine methyltransferase: metH; 5-methyltetrahydropteroyltriglutamate--homocysteine methyltransferase: metE.
  L-Selenomethionine <=> Selenomethionyl-tRNA(Met). ATP + L-Selenomethionine + tRNA(Met) <=> AMP + Diphosphate + Selenomethionyl-tRNA(Met) (R04773, EC 6.1.1.10). Catalysed by methionyl-tRNA synthetase: metG (A1155).
  L-Selenocysteine <=> L-Selenocystathionine. O-Succinyl-L-homoserine + L-Selenocysteine <=> L-Selenocystathionine + Succinate (R04946, EC 2.5.1.48). Catalysed by cystathionine gamma-synthase: metB.
  GA2 <=> Lactosylceramide. GA2 + H2O <=> Lactosylceramide + N-Acetyl-D-galactosamine (R03492, EC 3.2.1.52). Catalysed by hexosaminidase: exo_I.
  2',3'-Cyclic GMP <=> Guanosine 3'-phosphate. 2',3'-Cyclic GMP + H2O <=> Guanosine 3'-phosphate (R05135, EC 3.1.4.16). Catalysed by 2',3'-cyclic-nucleotide 2'-phosphodiesterase / 3'-nucleotidase: cpdB, B0710.
  Guanosine 3'-phosphate <=> Guanosine. Guanosine 3'-phosphate + H2O <=> Guanosine + Orthophosphate (R02148, EC 3.1.3.6). Catalysed by 2',3'-cyclic-nucleotide 2'-phosphodiesterase / 3'-nucleotidase: cpdB, B0710; 5'/3'-nucleotidase: surE.
  trans-3-Chloroallyl aldehyde <=> trans-3-Chloro-2-propene-1-ol. trans-3-Chloro-2-propene-1-ol + NAD+ <=> trans-3-Chloroallyl aldehyde + NADH + H+ (R05233, EC 1.1.1.1). Catalysed by S-(hydroxymethyl)glutathione dehydrogenase / alcohol dehydrogenase: frmA; acetaldehyde dehydrogenase / alcohol dehydrogenase: A1711, adhE; alcohol dehydrogenase: yiaY.
  cis-3-Chloroallyl aldehyde <=> cis-3-Chloro-2-propene-1-ol. cis-3-Chloro-2-propene-1-ol + NAD+ <=> cis-3-Chloroallyl aldehyde + NADH + H+ (R05234, EC 1.1.1.1). Catalysed by S-(hydroxymethyl)glutathione dehydrogenase / alcohol dehydrogenase: frmA; acetaldehyde dehydrogenase / alcohol dehydrogenase: A1711, adhE; alcohol dehydrogenase: yiaY.
  Biuret <=> Urea-1-carboxylate. Biuret + H2O <=> Urea-1-carboxylate + Ammonia (R05563, EC 3.5.1.84). Catalysed by biuret amidohydrolase: A1762.
  Reduced riboflavin <=> Riboflavin. Reduced riboflavin + NADP+ <=> Riboflavin + NADPH + H+ (R05707, EC 1.5.1.41). Catalysed by NAD(P)H-flavin reductase: fre.
  L-Allothreonine <=> Glycine. L-Allothreonine <=> Glycine + Acetaldehyde (R06171, EC 4.1.2.48). Catalysed by threonine aldolase: ltaE.
  (R,R)-Tartaric acid <=> 2-Hydroxy-3-oxosuccinate. (R,R)-Tartaric acid + NAD+ <=> 2-Hydroxy-3-oxosuccinate + NADH + H+ (R06180, EC 1.1.1.93). Catalysed by tartrate dehydrogenase/decarboxylase / D-malate dehydrogenase: yeaU.
  1-(1-Alkenyl)-sn-glycero-3-phosphoethanolamine <=> O-1-Alk-1-enyl-2-acyl-sn-glycero-3-phosphoethanolamine. O-1-Alk-1-enyl-2-acyl-sn-glycero-3-phosphoethanolamine + H2O <=> 1-(1-Alkenyl)-sn-glycero-3-phosphoethanolamine + Carboxylate (R07379, EC 3.1.1.4). Catalysed by phospholipase A1/A2: pldA.
  N-Acetyl-D-galactosamine <=> N-Acetyl-D-galactosamine 6-phosphate. N-Acetyl-D-galactosamine + Protein N(pi)-phospho-L-histidine <=> N-Acetyl-D-galactosamine 6-phosphate + Protein histidine (R08366, EC 2.7.1.-). Catalysed by N-acetylgalactosamine PTS system EIIA component: A3219; N-acetylgalactosamine PTS system EIIB component: agaV (A3216); N-acetylgalactosamine PTS system EIIC component: A3217; N-acetylgalactosamine PTS system EIID component: agaD (A3218).
  N-Acetyl-D-galactosamine 6-phosphate <=> D-Galactosamine 6-phosphate. N-Acetyl-D-galactosamine 6-phosphate + H2O <=> D-Galactosamine 6-phosphate + Acetate (R05168, EC 3.5.1.-). Catalysed by N-acetylgalactosamine-6-phosphate deacetylase: manD (A3221).
  D-Galactosamine <=> D-Galactosamine 6-phosphate. D-Galactosamine + Protein N(pi)-phospho-L-histidine <=> D-Galactosamine 6-phosphate + Protein histidine (R08367, EC 2.7.1.-). Catalysed by N-acetylgalactosamine PTS system EIIA component: A3219.
  Reduced riboflavin <=> Riboflavin. Reduced riboflavin + NAD+ <=> Riboflavin + NADH + H+ (R09750, EC 1.5.1.41). Catalysed by NAD(P)H-flavin reductase: fre.
  Linamarin <=> Acetone cyanohydrin. Linamarin + H2O <=> Acetone cyanohydrin + beta-D-Glucose (R10040, EC 3.2.1.21). Catalysed by beta-glucosidase: B0999, B1619.
  (S)-2-Aminobutanoate <=> 2-Oxobutanoate. (S)-2-Aminobutanoate + 2-Oxoglutarate <=> 2-Oxobutanoate + L-Glutamate (R10991, EC 2.6.1.42). Catalysed by branched-chain amino acid aminotransferase: ilvE.
  (S)-2-Aminobutanoate <=> gamma-L-Glutamyl-L-2-aminobutyrate. ATP + L-Glutamate + (S)-2-Aminobutanoate <=> ADP + Orthophosphate + gamma-L-Glutamyl-L-2-aminobutyrate (R10993, EC 6.3.2.2). Catalysed by glutamate---cysteine ligase: gshA.
  gamma-L-Glutamyl-L-2-aminobutyrate <=> Ophthalmate. ATP + gamma-L-Glutamyl-L-2-aminobutyrate + Glycine <=> ADP + Orthophosphate + Ophthalmate (R10994, EC 6.3.2.3). Catalysed by glutathione synthase: gshB.
  Isomaltose <=> D-Glucose. Isomaltose + H2O <=> alpha-D-Glucose + D-Glucose (R01718, EC 3.2.1.10). Catalysed by oligo-1,6-glucosidase: dexB.
  H. pylori KDO2-lipid IVA <=> Stearoyl-KDO2-lipid IVA. Octadecanoyl-[acyl-carrier protein] + H. pylori KDO2-lipid IVA <=> Stearoyl-KDO2-lipid IVA + Acyl-carrier protein (R12193, EC 2.3.1.-). Catalysed by Kdo2-lipid IVA lauroyltransferase/acyltransferase: htrB.
  Acyl-[acyl-carrier protein] <=> Acyl phosphate. Acyl-[acyl-carrier protein] + Orthophosphate <=> Acyl phosphate + Acyl-carrier protein (R12240, EC 2.3.1.274). Catalysed by phosphate acyltransferase: plsX (A1133).
  Daidzin <=> Daidzein. Daidzin + H2O <=> Daidzein + beta-D-Glucose (R13051, EC 3.2.1.21). Catalysed by beta-glucosidase: B0999, B1619.
  Triuret <=> 1-Carboxybiuret. Triuret + H2O <=> 1-Carboxybiuret + Ammonia (R13636, EC 3.5.2.-). Catalysed by triuret hydrolase: A1762.
  Acyl-[acyl-carrier protein] + Malonyl-[acyl-carrier protein] <=> 3-Oxoacyl-[acyl-carrier protein] + CO2 + Acyl-carrier protein (R02768, EC 2.3.1.179, 2.3.1.41). Catalysed by 3-oxoacyl-[acyl-carrier-protein] synthase I: fabB; 3-oxoacyl-[acyl-carrier-protein] synthase II: fabF.

[Other genes on the map]
  fixN (A0647): Cytochrome c oxidase subunit 1 homolog, bacteroid [K00404; EC 7.1.1.9]
  A0648: Cytochrome c oxidase, subunit CcoO [K00405]
  ccoP (A0650): Cbb3-type cytochrome c oxidase subunit CcoP2 [K00406]
  A0649: Cytochrome c oxidase, cbb3-type, CcoQ subunit [K00407]
  petA (A0220): Ubiquinol-cytochrome c reductase iron-sulfur subunit [K00411; EC 7.1.1.8]
  petB (A0221): Cytochrome b [K00412]
  petC (A0222): Cytochrome c1 [K00413]
  A0320: conserved exported protein of unknown function [K00424; EC 7.1.1.7]
  B0737: Fatty acid desaturase [K00507; EC 1.14.19.1]
  atpB (A3275): F0 sector of membrane-bound ATP synthase, subunit a [K02108]
  atpF (A3277): F0 sector of membrane-bound ATP synthase, subunit b [K02109]
  atpE (A3276): membrane-bound ATP synthase, F0 sector, subunit c [K02110]
  atpA (A3279): membrane-bound ATP synthase, F1 sector, alpha-subunit [K02111; EC 7.1.2.2, 7.2.2.1]
  atpD (A3281): membrane-bound ATP synthase, F1 sector, beta-subunit [K02112; EC 7.1.2.2, 7.2.2.1]
  atpH (A3278): F1 sector of membrane-bound ATP synthase, delta subunit [K02113]
  atpC (A3282): F1 sector of membrane-bound ATP synthase, epsilon subunit [K02114]
  atpG (A3280): membrane-bound ATP synthase, F1 sector, gamma-subunit [K02115]
  B1037: putative Cytochrome c oxidase assembly protein CtaG/Cox11 [K02258]
  ctaD (B1036): putative cytochrome c oxidase subunit 1 [K02274; EC 7.1.1.9]
  B1035: Cytochrome c oxidase subunit 2 [K02275; EC 7.1.1.9]
  B1038: putative Cytochrome c oxidase, subunit III [K02276; EC 7.1.1.9]
  fucU (A1784): L-fucose mutarotase [K02431; EC 5.1.3.29]
  nagB (A0159): glucosamine-6-phosphate deaminase [K02564; EC 3.5.99.6]
  waaF (A3064): ADP-heptose:LPS heptosyltransferase II [K02843; EC 2.4.99.24]
  A3065: conserved membrane protein of unknown function [K02847; EC 2.4.99.26]
  torC (A0298): trimethylamine N-oxide (TMAO) reductase I, cytochrome c-type subunit [K03532]
  torD (A1636): chaperone involved in maturation of TorA subunit of trimethylamine N-oxide reductase system I [K03533]
  ftsI (A0233): transpeptidase involved in septal peptidoglycan synthesis (penicillin-binding protein 3) [K03587; EC 3.4.16.4]
  ndh (A1736): respiratory NADH dehydrogenase 2/cupric reductase [K03885; EC 1.6.5.9]
  mrcB (A0275): fused glycosyl transferase; transpeptidase [K05365; EC 2.4.99.28, 3.4.16.4]
  mrcA (A2971): fused penicillin-binding protein 1a: murein transglycosylase; murein transpeptidase [K05366; EC 2.4.99.28, 3.4.16.4]
  mrdA (A1435): transpeptidase involved in peptidoglycan synthesis (penicillin-binding protein 2) [K05515; EC 3.4.16.4]
  dacA (A1438): D-alanyl-D-alanine carboxypeptidase (penicillin-binding protein 5) [K07258; EC 3.4.16.4]
  A1599: putative D-alanyl-D-alanine carboxypeptidase [K07259; EC 3.4.16.4, 3.4.21.-]
  torY (A1898): TMAO reductase III (TorYZ), cytochrome c-type subunit [K07821]
  yhbT (A1574): putative lipid carrier protein [K24843]

[Modules complete in this genome]
  Valine/isoleucine biosynthesis, pyruvate => valine / 2-oxobutanoate => isoleucine (M00019)
  Serine biosynthesis, glycerate-3P => serine (M00020)
  Cysteine biosynthesis, serine => cysteine (M00021)
  Shikimate pathway, phosphoenolpyruvate + erythrose-4P => chorismate (M00022)
  Phenylalanine biosynthesis, chorismate => phenylpyruvate => phenylalanine (M00024)
  Tyrosine biosynthesis, chorismate => HPP => tyrosine (M00025)
  Riboflavin biosynthesis, plants and bacteria, GTP => riboflavin/FMN/FAD (M00125)
  Tetrahydrofolate biosynthesis, GTP => THF (M00126)
  Fumarate reductase, prokaryotes (M00150)
  Histidine biosynthesis, PRPP => histidine (M00026)
  Ornithine biosynthesis, glutamate => ornithine (M00028)
  Thiamine biosynthesis, prokaryotes, AIR (+ DXP/tyrosine) => TMP/TPP (M00127)
  De novo purine biosynthesis, PRPP + glutamine => IMP (M00048)
  Adenine ribonucleotide biosynthesis, IMP => ADP,ATP (M00049)
  Guanine ribonucleotide biosynthesis, IMP => GDP,GTP (M00050)
  De novo pyrimidine biosynthesis, glutamine (+ PRPP) => UMP (M00051)
  Pyrimidine ribonucleotide biosynthesis, UMP => UDP/UTP,CDP/CTP (M00052)
  Cytochrome c oxidase, cbb3-type (M00156)
  Ectoine biosynthesis, aspartate => ectoine (M00033)
  Deoxyribonucleotide biosynthesis, ADP/GDP/CDP/UDP => dATP/dGTP/dCTP/dUTP (M00053)
  beta-Oxidation, acyl-CoA synthesis (M00086)
  KDO2-lipid A biosynthesis, Raetz pathway, LpxL-LpxM type (M00060)
  Glucuronate degradation, glucuronate => pyruvate + glyceraldehyde-3P (M00061)
  CMP-KDO biosynthesis, ribulose-5P => CMP-KDO (M00063)
  ADP-LDmanHep biosynthesis, sedoheptulose-7P => ADP-LDmanHep (M00064)
  C1-unit interconversion, prokaryotes (M00140)
  Cytochrome bd ubiquinol oxidase (M00153)
  Tyrosine degradation, tyrosine => homogentisate (M00044)
  Histidine degradation, histidine => N-formiminoglutamate => glutamate (M00045)
  Succinate dehydrogenase, prokaryotes (M00149)
  Citrate cycle, first carbon oxidation, oxaloacetate => 2-oxoglutarate (M00010)
  Citrate cycle, second carbon oxidation, 2-oxoglutarate => oxaloacetate (M00011)
  Glyoxylate cycle (M00012)
  Glycolysis, core module involving three-carbon compounds (M00002)
  Gluconeogenesis, oxaloacetate => fructose-6P (M00003)
  PRPP biosynthesis, ribose-5P => PRPP (M00005)
  NAD biosynthesis, aspartate => quinolinate => NAD (M00115)
  Menaquinone biosynthesis, chorismate (+ polyprenyl-PP) => menaquinol (M00116)
  Ubiquinone biosynthesis, prokaryotes, chorismate (+ polyprenyl-PP) => ubiquinol (M00117)
  Glutathione biosynthesis, glutamate => glutathione (M00118)
  Pentose phosphate pathway, non-oxidative phase, fructose-6P => ribose-5P (M00007)
  Citrate cycle (TCA cycle, Krebs cycle) (M00009)
  Proline biosynthesis, glutamate => proline (M00015)
  Lysine biosynthesis, succinyl-DAP pathway, aspartate => lysine (M00016)
  Methionine biosynthesis, aspartate => homoserine => methionine (M00017)
  Threonine biosynthesis, aspartate => homoserine => threonine (M00018)
  Heme biosynthesis, plants and bacteria, glutamate => heme (M00121)
  Cobalamin biosynthesis, cobyrinate a,c-diamide => cobalamin (M00122)
  Biotin biosynthesis, pimeloyl-ACP/CoA => biotin (M00123)
  Pyridoxal phosphate biosynthesis, erythrose-4P => pyridoxal-P (M00124)
  Assimilatory sulfate reduction, sulfate => H2S (M00176)
  Cytochrome bc1 complex respiratory unit (M00151)
  Cytochrome c oxidase, prokaryotes (M00155)
  Ascorbate degradation, ascorbate => D-xylulose-5P (M00550)
  Betaine biosynthesis, choline => betaine (M00555)
  Glycine cleavage system (M00621)
  UDP-Gal biosynthesis, Gal => UDP-Gal (M00554)
  Dissimilatory nitrate reduction, nitrate => ammonia (M00530)
  Isoleucine biosynthesis, threonine => 2-oxobutanoate => isoleucine (M00570)
  F-type ATPase, prokaryotes and chloroplasts (M00157)
  Phosphate acetyltransferase-acetate kinase pathway, acetyl-CoA => acetate (M00579)
  Leucine biosynthesis, 2-oxoisovalerate => 2-oxoisocaproate (M00432)
  Fatty acid biosynthesis, initiation (M00082)
  Fatty acid biosynthesis, elongation (M00083)
  CAM (Crassulacean acid metabolism), dark (M00168)
  Pyruvate oxidation, pyruvate => acetyl-CoA (M00307)
  beta-Oxidation (M00087)
  Arginine biosynthesis, ornithine => arginine (M00844)
  Glycogen degradation, glycogen => glucose-6P (M00855)
  dTDP-L-Rha biosynthesis, Glc-1P => dTDP-L-Rha (M00793)
  Glycogen biosynthesis, glucose-1P => glycogen/starch (M00854)
  Lipoic acid biosynthesis, plants and bacteria, octanoyl-ACP => dihydrolipoyl-E2/H (M00881)
  Molybdenum cofactor biosynthesis, GTP => molybdenum cofactor (M00880)
  Proline degradation, proline => glutamate (M00970)
  UDP-GlcNAc biosynthesis, prokaryotes, Fru-6P => UDP-GlcNAc (M00909)
  Ubiquinone biosynthesis, O2-independent, prokaryotes, chorismate (+ polyprenyl-PP) => ubiquinol (M00989)
  PreQ1 biosynthesis, GTP => 7-Aminomethyl-7-deazaguanine (M00988)
  Achromobactin biosynthesis, serine + citrate => achromobactin (M01058)
  UDP-QuiNAc biosynthesis, UDP-GlcNAc => UDP-QuiNAc (M01009)
  CMP-8eLeg5Ac7Ac biosynthesis, UDP-GlcNAc => CMP-8eLeg5Ac7Ac (M01008)
  Methylcitrate cycle (M00982)
